Folate biosynthesis in an organism or community that the file does not name
Subsystem of bin22.mdl (vicru93/Community-scale-metabolic-modelling-in-AD), a genome-scale metabolic model of an organism or community that the file does not name. It holds 12 reactions and 12 genes.
The model file names no subsystems; reactions are grouped by the subsystem or pathway that their identifiers have in BiGG, VMH, KEGG or MetaCyc, so a group may be only a fragment of its pathway.

1. 4-amino-4-deoxychorismate pyruvate-lyase, EC 4.1.3.38
   ADC → Pyruvate + H+ + ABEE  (cytosol)
   Genes: Bifidobacterium_thermacidophilum_Num2.CDS.1460 and Bifidobacterium_thermacidophilum_Num2.CDS.1460_mRNA

2. 2-amino-4-hydroxy-6-hydroxymethyl-7,8-dihydropteridine-diphosphate:4-aminobenzoate 2-amino-4-hydroxydihydropteridine-6-methenyltransferase, EC 2.5.1.15
   ABEE + 2-Amino-4-hydroxy-6-hydroxymethyl-7-8-dihydropteridinediphosphate → PPi + H+ + Dihydropteroate  (cytosol)
   Genes: (Bifidobacterium_thermacidophilum_Num2.CDS.1264 and Bifidobacterium_thermacidophilum_Num2.CDS.1264_mRNA) or Bifidobacterium_thermacidophilum_Num2.CDS.1266

3. 2-amino-4-hydroxy-6-hydroxymethyl-7,8-dihydropteridine:4-aminobenzoate 2-amino-4-hydroxydihydropteridine-6-methenyltransferase, EC 2.5.1.15
   ABEE + 6-hydroxymethyl dihydropterin ⇌ H2O + Dihydropteroate  (cytosol)
   Genes: (Bifidobacterium_thermacidophilum_Num2.CDS.1264 and Bifidobacterium_thermacidophilum_Num2.CDS.1264_mRNA) or Bifidobacterium_thermacidophilum_Num2.CDS.1266

4. 7,8-dihydropteroate:L-glutamate ligase (ADP-forming), EC 6.3.2.17, 6.3.2.12
   ATP + L-Glutamate + Dihydropteroate → ADP + Phosphate + H+ + Dihydrofolate  (cytosol)
   Genes: Bifidobacterium_thermacidophilum_Num2.CDS.198

5. GTP 8,9-hydrolase, EC 3.5.4.16
   H2O + GTP → Formamidopyrimidine nucleoside triphosphate  (cytosol)
   Genes: Bifidobacterium_thermacidophilum_Num2.CDS.1265

6. formamidopyrimidine nucleoside triphosphate amidohydrolase, EC 3.5.4.16
   H2O + Formamidopyrimidine nucleoside triphosphate ⇌ Formate + H+ + 2,5-Diaminopyrimidine nucleoside triphosphate  (cytosol)
   Genes: Bifidobacterium_thermacidophilum_Num2.CDS.1265

7. 2,5-Diaminopyrimidine nucleoside triphosphate mutase, EC 3.5.4.16
   2,5-Diaminopyrimidine nucleoside triphosphate ⇌ 2,5-Diamino-6-(5'-triphosphoryl-3',4'-trihydroxy-2'-oxopentyl)- amino-4-oxopyrimidine  (cytosol)
   Genes: Bifidobacterium_thermacidophilum_Num2.CDS.1265

8. 2-Amino-4-hydroxy-6-(erythro-1,2,3-trihydroxypropyl) dihydropteridine triphosphate hydrolase, EC 3.5.4.16
   2,5-Diamino-6-(5'-triphosphoryl-3',4'-trihydroxy-2'-oxopentyl)- amino-4-oxopyrimidine → H2O + 7,8-Dihydroneopterin 3'-triphosphate  (cytosol)
   Genes: Bifidobacterium_thermacidophilum_Num2.CDS.1265 or Bifidobacterium_thermacidophilum_Num2.CDS.1336

9. 2-Amino-4-hydroxy-6-(erythro-1,2,3-trihydroxypropyl) dihydropteridine triphosphate phosphohydrolase (alkaline optimum), EC 3.1.3.1
   3 H2O + 7,8-Dihydroneopterin 3'-triphosphate → 3 Phosphate + 3 H+ + Dihydroneopterin  (cytosol)
   Genes: Bifidobacterium_thermacidophilum_Num2.CDS.1055_mRNA and Bifidobacterium_thermacidophilum_Num2.CDS.1055

10. 2-amino-4-hydroxy-6-(D-erythro-1,2,3-trihydroxypropyl)-7,8-dihydropteridine glycolaldehyde-lyase, EC 4.1.2.25
   Dihydroneopterin ⇌ Glycolaldehyde + 6-hydroxymethyl dihydropterin  (cytosol)
   Genes: Bifidobacterium_thermacidophilum_Num2.CDS.1263_mRNA and Bifidobacterium_thermacidophilum_Num2.CDS.1266 and Bifidobacterium_thermacidophilum_Num2.CDS.1263

11. ATP:2-amino-4-hydroxy-6-hydroxymethyl-7,8-dihydropteridine 6'-pyrophosphotransferase, EC 2.7.6.3
   ATP + 6-hydroxymethyl dihydropterin → AMP + H+ + 2-Amino-4-hydroxy-6-hydroxymethyl-7-8-dihydropteridinediphosphate  (cytosol)
   Genes: Bifidobacterium_thermacidophilum_Num2.CDS.1266

12. Tetrahydrofolate:L-glutamate gamma-ligase (ADP-forming), EC 6.3.2.17
   ATP + L-Glutamate + Tetrahydrofolate → ADP + Phosphate + H+ + THF-L-glutamate  (cytosol)
   Genes: Bifidobacterium_thermacidophilum_Num2.CDS.198

Genes: Bifidobacterium_thermacidophilum_Num2.CDS.1264, Bifidobacterium_thermacidophilum_Num2.CDS.1264_mRNA, Bifidobacterium_thermacidophilum_Num2.CDS.1266, Bifidobacterium_thermacidophilum_Num2.CDS.1263_mRNA, Bifidobacterium_thermacidophilum_Num2.CDS.1263, Bifidobacterium_thermacidophilum_Num2.CDS.1265, Bifidobacterium_thermacidophilum_Num2.CDS.1336, Bifidobacterium_thermacidophilum_Num2.CDS.1055_mRNA, Bifidobacterium_thermacidophilum_Num2.CDS.1055, Bifidobacterium_thermacidophilum_Num2.CDS.1460, Bifidobacterium_thermacidophilum_Num2.CDS.1460_mRNA, Bifidobacterium_thermacidophilum_Num2.CDS.198